Biotin metabolism in Lysinibacillus sphaericus C3-41
Subsystem of AGORA 1.03 Lysinibacillus sphaericus C3-41, a genome-scale metabolic model of Lysinibacillus sphaericus C3-41. It holds 5 reactions and 11 genes.

- 8-Amino-7-oxononanoate + S-Adenosyl-L-methionine <-> S-Adenosyl-4-methylthio-2-oxobutanoate + 7,8-Diaminononanoate in the cytosol. adenosylmethionine-8-amino-7-oxononanoate transaminase (EC 2.6.1.62), encoded by 444177.5.peg.3546 or 444177.5.peg.3547.
- ATP + CO2 + 7,8-Diaminononanoate -> ADP + Dethiobiotin + 3 H+ + phosphate in the cytosol. dethiobiotin synthase (EC 6.3.3.3), encoded by 444177.5.peg.3548.
- S-Adenosyl-L-methionine + Dethiobiotin + Sulfur -> Biotin + 5-Deoxyadenosine + H+ + L-methionine in the cytosol. Biotin synthase (EC 2.8.1.6), encoded by 444177.5.peg.3544.
- Holocarboxylase (biotin covalent bound to Lys residue of apoC) + ATP + Bicarbonate -> ADP + Carboxybiotin-carboxyl-carrier protein + H+ + phosphate in the cytosol. biotin-carboxyl-carrier-protein:carbon-dioxide ligase (ADP-forming), encoded by g.1506.peg.2227 and g.1506.peg.1625 and unknown gene and (g.1506.peg.2122 or g.1506.peg.2289).
- Biocytin + H2O -> Biotin + L-lysinium(1+) in the cytosol. Biotinidase (Biotin) (EC 3.5.1.12), encoded by g.1506.peg.1032 or g.1506.peg.1616 or g.1506.peg.3205.